Cardiolipin Biosynthesis CL(i-13:0/i-18:0/a-25:0/i-22:0) (SMP0058953, PW059888)

Organism: Homo sapiens
Category: Disease

Reactions
1. NADH + Dihydroxyacetone phosphate + Hydrogen Ion => NAD + Glycerol 3-phosphate; enzyme: Glycerol-3-phosphate dehydrogenase [NAD(+)], cytoplasmic (GPD1)
2. Isotridecanoyl-CoA + Glycerol 3-phosphate => Coenzyme A + LPA(i-13:0/0:0); enzyme: Glycerol-3-phosphate acyltransferase 1, mitochondrial (GPAM)
3. LPA(i-13:0/0:0) + Isooctadecanoyl-CoA => Coenzyme A + PA(i-13:0/i-18:0); enzyme: 1-acyl-sn-glycerol-3-phosphate acyltransferase epsilon (AGPAT5)
4. Cytidine triphosphate + PA(i-13:0/i-18:0) => CDP-DG(i-13:0/i-18:0) + Pyrophosphate; enzyme: Phosphatidate cytidylyltransferase 2 (CDS2); EC 2.7.7.41
5. CDP-DG(i-13:0/i-18:0) + Glycerol 3-phosphate => Cytidine monophosphate + PGP(i-13:0/i-18:0); enzyme: CDP-diacylglycerol--glycerol-3-phosphate 3-phosphatidyltransferase, mitochondrial (PGS1); EC 2.7.8.5
6. PGP(i-13:0/i-18:0) + Water => PG(i-13:0/i-18:0) + Phosphate; enzyme: Phosphatidylglycerophosphatase and protein-tyrosine phosphatase 1 (PTPMT1)
7. PG(i-13:0/i-18:0) + CDP-DG(a-25:0/i-22:0) => Cytidine monophosphate + CL(i-13:0/i-18:0/a-25:0/i-22:0); enzyme: Cardiolipin synthase (CRLS1)

Linked pathways
Glycolysis via Dihydroxyacetone phosphate

Proteins
Phosphatidate cytidylyltransferase 2 (CDS2, O95674); Cardiolipin synthase (CRLS1, Q9UJA2); CDP-diacylglycerol--glycerol-3-phosphate 3-phosphatidyltransferase, mitochondrial (PGS1, Q32NB8); Glycerol-3-phosphate acyltransferase 1, mitochondrial (GPAM, Q9HCL2); Glycerol-3-phosphate dehydrogenase [NAD(+)], cytoplasmic (GPD1, P21695); Phosphatidylglycerophosphatase and protein-tyrosine phosphatase 1 (PTPMT1, Q8WUK0); 1-acyl-sn-glycerol-3-phosphate acyltransferase epsilon (AGPAT5, Q9NUQ2)

Metabolites
CDP-DG(a-25:0/i-22:0); CDP-DG(i-13:0/i-18:0); CL(i-13:0/i-18:0/a-25:0/i-22:0); Coenzyme A; Cytidine monophosphate; Cytidine triphosphate; Dihydroxyacetone phosphate; Glycerol 3-phosphate; Hydrogen Ion; Isooctadecanoyl-CoA; Isotridecanoyl-CoA; LPA(i-13:0/0:0); NAD; NADH; PA(i-13:0/i-18:0); PG(i-13:0/i-18:0); PGP(i-13:0/i-18:0); Phosphate; Pyrophosphate; Water

Description
Cardiolipin (CL) is an important component of the inner mitochondrial membrane where it constitutes about 20% of the total lipid composition. It is essential for the optimal function of numerous enzymes that are involved in mitochondrial energy metabolism. (Wikipedia) Cardiolipin biosynthesis occurs mainly in the mitochondria, but there also exists an alternative synthesis route for CDP-diacylglycerol that takes place in the endoplasmic reticulum. This second route may supplement this pathway. All membrane-localized enzymes are coloured dark green in the image. First, dihydroxyacetone phosphate (or glycerone phosphate) from glycolysis is used by the cytosolic enzyme glycerol-3-phosphate dehydrogenase [NAD(+)] to synthesize sn-glycerol 3-phosphate. Second, the mitochondrial outer membrane enzyme glycerol-3-phosphate acyltransferase esterifies an acyl-group to the sn-1 position of sn-glycerol 3-phosphate to form 1-acyl-sn-glycerol 3-phosphate (lysophosphatidic acid or LPA). Third, the enzyme 1-acyl-sn-glycerol-3-phosphate acyltransferase converts LPA into phosphatidic acid (PA or 1,2-diacyl-sn-glycerol 3-phosphate) by esterifying an acyl-group to the sn-2 position of the glycerol backbone. PA is then transferred to the inner mitochondrial membrane to continue cardiolipin synthesis. Fourth, magnesium-dependent phosphatidate cytidylyltransferase catalyzes the conversion of PA into CDP-diacylglycerol. Fifth, CDP-diacylglycerol--glycerol-3-phosphate 3-phosphatidyltransferase synthesizes phosphatidylglycerophosphate (PGP). Sixth, phosphatidylglycerophosphatase and protein-tyrosine phosphatase dephosphorylates PGP to form phosphatidylglycerol (PG). Last, cardiolipin synthase catalyzes the synthesis of cardiolipin by transferring a phosphatidyl group from a second CDP-diacylglycerol to PG. It requires a divalent metal cation cofactor. Newly synthesized cardiolipins undergo remodeling, a process carried out by the enzyme tafazzin. A mutated tafazzin gene disrupts this post-synthetic remodeling and causes Barth syndrome (BTHS), an X-linked human disease (PMID: 16973164). BTHS patients seem to lack acyl specificity and consequently, many potential cardiolipin species can exist (PMID: 16226238).

References
PMID 16678169, PMID 21173190, PMID 22409430, PMID 18238778, PMID 16460752, PMID 24549054, PMID 7772607, PMID 14702039, PMID 17974005